One subsystem of 1496.5450.PATRIC.KEGGprot.bhi (csbl/cdifficile_diet_interactions), a genome-scale metabolic model of an organism or community that the file does not name: 4 reactions and 8 genes.
The model file names no subsystems; reactions are grouped by the subsystem or pathway that their identifiers have in BiGG, VMH, KEGG or MetaCyc, so a group may be only a fragment of its pathway.
The model names genes by KEGG entries, such as fbt:D770_25305. These are probably homologs, not this organism's own genes.

1. Acylamide aminohydrolase, EC 3.5.1.4
   Benzamide + H2O -> Benzoate + NH3  (cytosol)
   Genes: fbt:D770_25305 or vei:Veis_0353 or lagg:B0E33_10030

2. Nitrile aminohydrolase, EC 3.5.5.1
   Cyanobenzene + 2 H2O <-> NH3 + Benzoate  (cytosol)
   Genes: cdf:CD630_28420 or lrs:PX52LOC_04805

3. 4-Hydroxybenzoate Carboxy-Lyase (Phenol-Forming), EC 4.1.1.61
   4-Hydroxybenzoate + H+ -> Phenol + CO2  (cytosol)
   Genes: din:Selin_2041

4. 3-hydroxy-5-oxohexanoyl-CoA:acetate CoA-transferase, EC 2.8.3.-, 2.8.3.8
   3-Hydroxy-5-oxohexanoate + Acetyl-CoA <-> 3-Hydroxy-5-oxohexanoyl-CoA + Acetate  (cytosol)
   Genes: cdc:CD196_2518 or cdf:CD630_26780

Subsystem: Aminobenzoate degradation